AGORA2 Salmonella enterica subsp enterica serovar Typhi str P stx 12: Citric acid cycle
Organism: Salmonella enterica subsp enterica serovar Typhi str P stx 12
23 reactions and 37 genes.

reaction | equation | compartment | EC | gene rule | PMID
ACONTa: aconitase (half-reaction A, Citrate hydro-lyase) | Citrate <-> cis-Aconitate + H2O | cytosol | 4.2.1.3 | STBHUCCB_RS00825 or (STBHUCCB_RS08285 and STBHUCCB_RS08285) | -
ACONTb: aconitase (half-reaction B, Isocitrate hydro-lyase) | cis-Aconitate + H2O <-> Isocitrate | cytosol | 4.2.1.3 | STBHUCCB_RS00825 or (STBHUCCB_RS08285 and STBHUCCB_RS08285) | -
ICDHxi: isocitrate dehydrogenase NAD irreversible | Isocitrate + NAD+ -> 2-Oxoglutarate + CO2 + NADH | cytosol | - | - | -
r0163c: 2-oxoglutarate dehydrogenase | 2-Oxoglutarate + H+ + Thiamine diphosphate -> 3-Carboxy-1-hydroxypropyl-ThPP + CO2 | cytosol | 1.2.4.2 | 1132507.4.179_13.peg or 1132507.4.2304_12.peg or 1132507.4.2305_11.peg | -
3CARLPDH: 3-Carboxy-1-hydroxypropyl-ThPP:lipoamide | 3-Carboxy-1-hydroxypropyl-ThPP + lipoamide <-> S-Succinyldihydrolipoamide + Thiamine diphosphate | cytosol | 1.2.4.2 | 1132507.4.179_13.peg or 1132507.4.2304_12.peg or 1132507.4.2305_11.peg | -
ICDHy: Isocitrate Dehydrogenase (NADP) | Isocitrate + NADP+ -> 2-Oxoglutarate + CO2 + NADPH | cytosol | 1.1.1.42 | 1132507.4.1814_7.peg | -
ICL: Isocitrate lyase | Isocitrate -> glyoxylate + Succinate | cytosol | 4.1.3.1 | 1132507.4.4403_41.peg | -
SUCD1i: succinate dehydrogenase | FAD + Succinate -> FADH2 + Fumarate | cytosol | - | - | -
FRD2: fumarate reductase | Fumarate + Menaquinol 8 -> Menaquinone 8 + Succinate | cytosol | 1.3.99.1 | 1132507.4.4702_26.peg or 1132507.4.4703_24.peg | -
SUCDimq: succinate dehydrogenase (irreversible) (menaquinone8) | Menaquinone 8 + Succinate -> Fumarate + Menaquinol 8 | cytosol | - | 1132507.4.2308_33.peg or 1132507.4.2309_29.peg | -
FRD3: fumarate reductase | 2-Demethylmenaquinol 8 + Fumarate -> 2-Demethylmenaquinone 8 + Succinate | cytosol | 1.3.99.1 | 1132507.4.4702_26.peg or 1132507.4.4703_24.peg | -
SUCDi: succinate dehydrogenase (irreversible) | Ubiquinone-8 + Succinate -> Fumarate + Ubiquinol-8 | cytosol | 1.3.5.2 | 1132507.4.2308_33.peg or 1132507.4.2309_29.peg | -
FRD7: fumarate reductase | Fumarate + Ubiquinol-8 -> Ubiquinone-8 + Succinate | cytosol | 1.3.99.1 | - | -
SUCOAS: succinyl-CoA synthetase (ADP-forming) | ATP + CoA + Succinate <-> ADP + phosphate + Succinyl-CoA | cytosol | 6.2.1.5 | 1132507.4.2302_20.peg or 1132507.4.2303_21.peg | -
r0556ci: succinyl-CoA:enzyme N6-(dihydrolipoyl)lysine S-succinyltransferase, irreversible | dihydrolipoamide + Succinyl-CoA -> S-Succinyldihydrolipoamide + CoA | cytosol | - | 1132507.4.179_13.peg or 1132507.4.2304_12.peg or 1132507.4.2305_11.peg | -
FUM: Fumarase | Fumarate + H2O <-> L-malate | cytosol | 4.2.1.2 | 1132507.4.1444_34.peg or 1132507.4.1445_36.peg or 1132507.4.4506_35.peg or 1132507.4.4688_36.peg | -
MDH: Malate Dehydrogenase | L-malate + NAD+ <-> H+ + NADH + Oxaloacetate | cytosol | 1.1.1.299, 1.1.1.37 | 1132507.4.3512_38.peg | -
OAACLi: ITP oxaloacetate carboxy lyase adding ITP phosphoenolpyruvate forming, irreversible | ITP(3-) + Oxaloacetate -> CO2 + IDP(3-) + Phosphoenolpyruvate | cytosol | - | WP_000987259.1 or STBHUCCB_RS19270 | -
OAASr: Oxaloacetate synthase, reversible | Citrate + CoA + H+ <-> Acetyl-CoA + H2O + Oxaloacetate | cytosol | 2.3.3.1, 2.3.3.3, 4.1.3.7 | 1132507.4.2310.peg | -
PPCK: phosphoenolpyruvate carboxykinase | ATP + Oxaloacetate -> ADP + CO2 + Phosphoenolpyruvate | cytosol | 4.1.1.49 | STBHUCCB_RS20370 | -
ME1: malic enzyme (NAD) | L-malate + NAD+ -> CO2 + NADH + Pyruvate | cytosol | 1.1.1.38 | STBHUCCB_RS07555 or WP_000450511.1 | -
CITL: Citrate Lyase | Citrate -> Acetate + Oxaloacetate | cytosol | 4.1.3.6 | (STBHUCCB_RS11460 or STBHUCCB_RS00305) or (STBHUCCB_RS11465 or STBHUCCB_RS00310) or (STBHUCCB_RS00300 or STBHUCCB_RS11455) | -
SUCD4: succinate dehyrdogenase | FADH2 + Ubiquinone-8 <-> FAD + Ubiquinol-8 | cytosol | 1.3.99.1 | ((STBHUCCB_RS10925 or STBHUCCB_RS22370) and (STBHUCCB_RS10930 or WP_000775523.1 or STBHUCCB_RS22375)) or STBHUCCB_RS10940 or STBHUCCB_RS10935 | -